Bifidobacterium_6 (cgj-tang/MAMBO_MCMC_run): D-Glutamine and D-glutamate metabolism
Organism: an organism or community that the file does not name
3 reactions and 3 genes.
The model file names no subsystems; reactions are grouped by the subsystem or pathway that their identifiers have in BiGG, VMH, KEGG or MetaCyc, so a group may be only a fragment of its pathway.

1. L-Glutamate racemase, EC 5.1.1.3
   L-Glutamate ⇌ D-Glutamate  (cytosol_0)
   Genes: kb|g.26958.CDS.659

2. UDP-N-acetylmuramoyl-L-alanine:D-glutamate ligase(ADP-forming), EC 6.3.2.9
   ATP + D-Glutamate + UDP-N-acetylmuramoyl-L-alanine → ADP + Phosphate + H+ + UDP-N-acetylmuramoyl-L-alanyl-D-glutamate  (cytosol_0)
   Genes: kb|g.26958.CDS.50

3. UDP-N-acetylmuramate:L-alanine ligase (ADP-forming), EC 6.3.2.8
   ATP + L-Alanine + UDP-MurNAc → ADP + Phosphate + H+ + UDP-N-acetylmuramoyl-L-alanine  (cytosol_0)
   Genes: kb|g.26958.CDS.350

Genes: kb|g.26958.CDS.659, kb|g.26958.CDS.350, kb|g.26958.CDS.50